Path2Models BMID000000142290: Glycine, serine and threonine metabolism
Organism: Deinococcus gobiensis (strain DSM 21396 / JCM 16679 / CGMCC 1.7299 / I-0)
27 reactions and 27 genes.
The model assigns no subsystems; reactions are grouped by the KEGG pathway of their KEGG reaction, so a group may be only a fragment of its pathway. Arrows are two-way because the pipeline did not curate directions.

1. 3-Phospho-D-glycerate:NAD+ 2-oxidoreductase, EC 1.1.1.95
   H(+) + NADH(2-) + 3-phospho-hydroxypyruvate <-> 3-phospho-D-glycerate + NAD(+)  (intracellular)
   Genes: DGo_CA2143
   KEGG R01513

2. 2-Phospho-D-glycerate 2,3-phosphomutase, EC 5.4.2.1, 5.4.2.4
   3-phospho-D-glycerate <-> 2-phospho-D-glycerate  (intracellular)
   Genes: DGo_CA0199 or DGo_CA0246 or DGo_CA1071 or DGo_CA2185
   KEGG R01518

3. L-threonine:NAD+ oxidoreductase, EC 1.1.1.103
   2 H(+) + NADH(2-) + L-2-amino-3-oxobutanoate <-> L-threonine zwitterion + NAD(+)  (intracellular)
   Genes: DGo_CA2082
   KEGG R01465

4. L-Homoserine:NAD+ oxidoreductase, EC 1.1.1.3
   H(+) + NADH(2-) + L-aspartate 4-semialdehyde <-> L-homoserine zwitterion + NAD(+)  (intracellular)
   Genes: DGo_CA1091
   KEGG R01773

5. ATP:L-homoserine O-phosphotransferase, EC 2.7.1.39
   H(+) + O-phosphonato-L-homoserine(2-) + ADP <-> ATP + L-homoserine zwitterion  (intracellular)
   Genes: DGo_CA1831 or DGo_CA2811
   KEGG R01771

6. L-homoserine:NADP+ oxidoreductase, EC 1.1.1.3
   H(+) + L-aspartate 4-semialdehyde + NADPH <-> L-homoserine zwitterion + NADP(+)  (intracellular)
   Genes: DGo_CA1091
   KEGG R01775

7. L-Aspartate-4-semialdehyde:NADP+ oxidoreductase (phosphorylating), EC 1.2.1.11
   H(+) + 4-phosphonato-L-aspartic acid(2-) + NADPH <-> L-aspartate 4-semialdehyde + NADP(+) + phosphate  (intracellular)
   Genes: DGo_CA0823
   KEGG R02291

8. D-Glycerate:NADP+ 2-oxidoreductase, EC 1.1.1.79, 1.1.1.81, 1.1.1.92
   H(+) + 3-hydroxypyruvate + NADPH <-> D-glycerate + NADP(+)  (intracellular)
   Genes: DGo_CA1302
   KEGG R01392

9. D-Glycerate:NAD+ 2-oxidoreductase, EC 1.1.1.26, 1.1.1.29, 1.1.1.79, 1.1.1.81
   H(+) + NADH(2-) + 3-hydroxypyruvate <-> D-glycerate + NAD(+)  (intracellular)
   Genes: DGo_CA1302
   KEGG R01388

10. dihydrolipoylprotein:NAD+ oxidoreductase, EC 1.8.1.4
   H(+) + NADH(2-) + lipoylprotein <-> dihydrolipoylprotein + NAD(+)  (intracellular)
   Genes: DGo_CA0210 or DGo_CA0358
   KEGG R03815

11. S-aminomethyldihydrolipoylprotein:(6S)-tetrahydrofolate aminomethyltransferase (ammonia-forming), EC 2.1.2.10
   NH4(+) + dihydrolipoylprotein + (6R)-5,10-methylenetetrahydrofolate <-> (6S)-5,6,7,8-tetrahydrofolate + S(8)-aminomethyldihydrolipoylprotein  (intracellular)
   Genes: DGo_CA0483 or DGo_CA2693
   KEGG R04125

12. glycine:lipoylprotein oxidoreductase (decarboxylating and acceptor-aminomethylating), EC 1.4.4.2
   CO(2) + S(8)-aminomethyldihydrolipoylprotein <-> glycine + lipoylprotein  (intracellular)
   Genes: DGo_CA0480
   KEGG R03425

13. L-Serine:glyoxylate aminotransferase, EC 2.6.1.45
   L-serine + glyoxylate <-> glycine + 3-hydroxypyruvate  (intracellular)
   Genes: DGo_CA1580 or DGo_CA2693
   KEGG R00588

14. L-Allothreonine acetaldehyde-lyase, EC 4.1.2.48, 4.1.2.49, 4.1.2.5
   glycine + acetaldehyde <-> L-allothreonine zwitterion  (intracellular)
   Genes: DGo_CA1129
   KEGG R06171

15. 5,10-Methylenetetrahydrofolate:glycine hydroxymethyltransferase, EC 2.1.2.1
   (6R)-5,10-methylenetetrahydrofolate + H2O + glycine <-> L-serine + (6S)-5,6,7,8-tetrahydrofolate  (intracellular)
   Genes: DGo_CA2693 or DGo_CA0483
   KEGG R00945

16. L-Serine:pyruvate aminotransferase, EC 2.6.1.51
   pyruvate + L-serine <-> L-alanine zwitterion + 3-hydroxypyruvate  (intracellular)
   Genes: DGo_CA1580
   KEGG R00585

17. L-serine ammonia-lyase, EC 4.2.1.13, 4.3.1.15, 4.3.1.17, 4.3.1.19
   NH4(+) + pyruvate <-> L-serine  (intracellular)
   Genes: DGo_CA2371 or DGo_CA2372 or DGo_CA2414
   KEGG R00220

18. L-serine hydro-lyase [adding 1-C-(indol-3-yl)glycerol 3-phosphate; L-tryptophan and glyceraldehyde-3-phosphate-forming], EC 4.2.1.20
   H2O + D-glyceraldehyde 3-phosphate + L-tryptophan zwitterion <-> L-serine + (1S,2R)-1-C-(indol-3-yl)glycerol 3-phosphate(2-)  (intracellular)
   Genes: DGo_CA1072 or DGo_CA1073
   KEGG R02722

19. L-threonine acetaldehyde-lyase (glycine-forming), EC 4.1.2.48, 4.1.2.5
   glycine + acetaldehyde <-> L-threonine zwitterion  (intracellular)
   Genes: DGo_CA1129
   KEGG R00751

20. L-threonine ammonia-lyase (2-oxobutanoate-forming), EC 4.3.1.19
   NH4(+) + 2-oxobutanoate <-> L-threonine zwitterion  (intracellular)
   Genes: DGo_CA2414
   KEGG R00996

21. O-phospho-L-homoserine phosphate-lyase (adding water;L-threonine-forming), EC 4.2.3.1, 4.2.99.2
   O-phosphonato-L-homoserine(2-) + H2O <-> L-threonine zwitterion + phosphate  (intracellular)
   Genes: DGo_CA0034
   KEGG R01466

22. Acetyl-CoA:glycine C-acetyltransferase, EC 2.3.1.29, 2.3.1.37
   H(+) + CoA + L-2-amino-3-oxobutanoate <-> acetyl-CoA(4-) + glycine  (intracellular)
   Genes: DGo_CA0061
   KEGG R00371

23. Glycine:2-oxoglutarate aminotransferase, EC 2.6.1.4, 2.6.1.44
   2-oxoglutarate + glycine <-> glyoxylate + L-glutamate  (intracellular)
   Genes: DGo_CA1580
   KEGG R00372

24. Glycine:ferricytochrome-c oxidoreductase (deaminating), EC 1.4.2.1
   H2O + 2 ferricytochrome c + glycine <-> 2 H(+) + NH4(+) + 2 ferrocytochrome c + glyoxylate  (intracellular)
   Genes: DGo_CA1580
   KEGG R00364

25. glycine:oxygen oxidoreductase (deaminating), EC 1.4.3.19, 1.4.3.3
   H2O + glycine + dioxygen <-> NH4(+) + hydrogen peroxide + glyoxylate  (intracellular)
   Genes: DGo_CA1580
   KEGG R00366

26. ATP:L-aspartate 4-phosphotransferase, EC 2.7.2.4
   ATP + L-aspartate(1-) <-> 4-phosphonato-L-aspartic acid(2-) + ADP  (intracellular)
   Genes: DGo_CA1572
   KEGG R00480

27. Trimethylaminoacetate:L-homosysteine S-methyltransferase, EC 2.1.1.5
   homocysteine zwitterion + betaine <-> N,N-dimethylglycine zwitterion + L-methionine zwitterion  (intracellular)
   Genes: DGo_CA2126
   KEGG R02821

Genes: DGo_CA0199, DGo_CA0246, DGo_CA1071, DGo_CA2185, DGo_CA1580, DGo_CA2693, DGo_CA2143, DGo_CA1129, DGo_CA1572, DGo_CA0483, DGo_CA2414, DGo_CA0034, DGo_CA2082, DGo_CA0061, DGo_CA0823, DGo_CA2371, DGo_CA2372, DGo_CA1831, DGo_CA2811, DGo_CA0480, DGo_CA1091, DGo_CA1302, DGo_CA0210, DGo_CA0358, DGo_CA1072, DGo_CA1073, DGo_CA2126